Dioxin degradation in Pseudoalteromonas atlantica (strain T6c / ATCC BAA-1087)
Subsystem of Path2Models BMID000000141720, a genome-scale metabolic model of Pseudoalteromonas atlantica (strain T6c / ATCC BAA-1087). It holds 3 reactions and 6 genes.
The model assigns no subsystems; reactions are grouped by the KEGG pathway of their KEGG reaction, so a group may be only a fragment of its pathway. Arrows are two-way because the pipeline did not curate directions.

reaction | equation | compartment | EC | gene rule | PMID
salicylate,NADH:oxygen oxidoreductase (1-hydroxylating, decarboxylating) | 2 H(+) + NADH(2-) + salicylate + dioxygen ⇌ CO(2) + catechol + H2O + NAD(+) | intracellular | 1.14.13.1 | Patl_3662 | -
4-Oxalocrotonate carboxy-lyase | H(+) + (3E)-2-oxohex-3-enedioate ⇌ CO(2) + 2-Hydroxy-2,4-pentadienoate | intracellular | 4.1.1.77 | - | -
acetaldehyde:NAD+ oxidoreductase (CoA-acetylating) | H(+) + NADH(2-) + acetyl-CoA(4-) ⇌ CoA + acetaldehyde + NAD(+) | intracellular | 1.2.1.10 | MetaCyc_GHGT_662_MONOMER or MetaCyc_GHGT_911_MONOMER or MetaCyc_GHGT_1535_MONOMER or MetaCyc_GHGT_1945_MONOMER or MetaCyc_GHGT_3921_MONOMER | -